Vitamin B6 metabolism in Nocardia veterana NBRC 100344
Subsystem of 1206743.4 (emmamglass/ProbioticsAndWomensHealth), a genome-scale metabolic model of Nocardia veterana NBRC 100344. It holds 13 reactions and 11 genes.
The model file names no subsystems; reactions are grouped by the subsystem or pathway that their identifiers have in BiGG, VMH, KEGG or MetaCyc, so a group may be only a fragment of its pathway.
The model names genes by KEGG entries, such as nno:NONO_c12430. These are probably homologs, not this organism's own genes.

reaction | equation | compartment | EC | gene rule | PMID
rxn03446_c: O-Phospho-4-hydroxy-L-threonine phospho-lyase (adding water) | 4-(Phosphonooxy)-threonine + H2O → 4-Hydroxy-L-threonine + Phosphate | cytosol | 4.2.3.1 | nno:NONO_c12430 | -
rxn01205_c: 2-(Acetamidomethylene)Succinate Amidohydrolase (Deaminating, Decarboxylating) | 2-(Acetamidomethylene)succinate + 2 H2O + H+ → CO2 + NH3 + Acetate + 4-Oxobutanoate | cytosol | 3.5.1.29 | mam:Mesau_02079 | -
rxn01252_c: Pyridoxine:oxygen oxidoreductase (deaminating) | Pyridoxol + O2 → Pyridoxal + H2O2 | cytosol | 1.1.3.12, 1.4.3.5 | dsf:UWK_00160 or nno:NONO_c07150 | -
rxn38275_c: PYRIDOXINE-4-DEHYDROGENASE-RXN | NADP + Pyridoxol ⇌ NADPH + H+ + Pyridoxal | cytosol | 1.1.1.65 | bur:Bcep18194_B1236 or bur:Bcep18194_B2855 or rru:Rru_A1059 or rru:Rru_A2876 | -
rxn38691_c: Rxnbwi-11.D | ATP + Pyridoxal ⇌ ADP + Pyridoxal phosphate + H+ | cytosol | 2.7.1.35 | rsk:RSKD131_0231 | -
rxn01251_c: Pyridoxamine:oxygen oxidoreductase (deaminating) | PM + H2O + O2 → NH3 + H2O2 + Pyridoxal | cytosol | 1.4.3.5 | dsf:UWK_00160 or nno:NONO_c07150 | -
rxn03445_c: O-Phospho-4-hydroxy-L-threonine:2-oxoglutarate aminotransferase | 4-(Phosphonooxy)-threonine + 2-Oxoglutarate ⇌ 2-Oxo-3-hydroxy-4-phosphobutanoate + L-Glutamate | cytosol | 2.6.1.52 | nno:NONO_c07190 | -
rxn38692_c: 2.7.1.35 (Plastidal) | ATP + Pyridoxol ⇌ ADP + H+ + Pyridoxine phosphate | cytosol | 2.7.1.-, 2.7.1.35 | rsk:RSKD131_0231 | -
rxn38693_c: 1.4.3.5 (Plastidal) | Pyridoxine phosphate + O2 → Pyridoxal phosphate + H2O2 | cytosol | 1.4.3.5 | dsf:UWK_00160 or nno:NONO_c07150 | -
rxn38694_c: 2.7.1.35 (Plastidal) | ATP + PM ⇌ ADP + H+ + Pyridoxamine phosphate | cytosol | 2.7.1.35 | rsk:RSKD131_0231 | -
rxn31960_c: 1.4.3.5 (Plastidal) | Pyridoxamine phosphate + H2O + O2 → NH3 + Pyridoxal phosphate + H2O2 | cytosol | 1.4.3.5 | dsf:UWK_00160 or nno:NONO_c07150 | -
rxn03951_c: NAD-dependent threonine 4-phosphate dehydrogenase | NAD + 4-(Phosphonooxy)-threonine ⇌ 2-Amino-3-oxo-4-phosphonooxybutyrate + NADH + H+ | cytosol | 1.1.1.262 | rhj:HZY79_12550 | -
rxn05116_c: rxn05116 | H+ + 2-Amino-3-oxo-4-phosphonooxybutyrate → 3-Amino-2-oxopropyl phosphate + CO2 | cytosol | - | rhj:HZY79_12550 | -

Genes: nno:NONO_c12430, mam:Mesau_02079, dsf:UWK_00160, nno:NONO_c07150, nno:NONO_c07190, bur:Bcep18194_B1236, bur:Bcep18194_B2855, rru:Rru_A1059, rru:Rru_A2876, rsk:RSKD131_0231, rhj:HZY79_12550